One subsystem of PlantCoreMetabolism v1.3.0 (NAMlab/PlantEd), a genome-scale metabolic model of an organism or community that the file does not name: 15 reactions.

- ACETYL-GLU + 0.1 H+ + ATP => N-ACETYL-GLUTAMYL-P + ADP in the plastid. ACETYLGLUTKIN-RXN:Acetylglutamate kinase (EC 2.7.2.8), no gene assigned.
- H+ + N-ACETYL-GLUTAMYL-P + NADPH => NADP + Pi + CPD-469 in the plastid. N-ACETYLGLUTPREDUCT-RXN:N-acetyl-γ-glutamyl-phosphate reductase (EC 1.2.1.38), no gene assigned.
- GLT + CPD-469 => N-ALPHA-ACETYLORNITHINE + 2-KETOGLUTARATE in the plastid. ACETYLORNTRANSAM-RXN:Acetylornithine aminotransferase (EC 2.6.1.11), no gene assigned.
- L-ASPARTATE + L-CITRULLINE + ATP => 1.55 H+ + AMP + L-ARGININO-SUCCINATE + PPI in the plastid. ARGSUCCINSYN-RXN:argininosuccinate synthetase (EC 6.3.4.5), no gene assigned.
- L-ARGININO-SUCCINATE => 0.07 H+ + FUM + ARG in the plastid. ARGSUCCINLYA-RXN:Argininosuccinate lyase (EC 4.3.2.1), no gene assigned.
- ACETYL-GLU + 0.1 H+ + ATP => N-ACETYL-GLUTAMYL-P + ADP in the plastid. ACETYLGLUTKIN-RXN:Acetylglutamate kinase (EC 2.7.2.8), no gene assigned.
- H+ + N-ACETYL-GLUTAMYL-P + NADPH => CPD-469 + NADP + Pi in the plastid. N-ACETYLGLUTPREDUCT-RXN:N-acetyl-γ-glutamyl-phosphate reductase (EC 1.2.1.38), no gene assigned.
- GLT + CPD-469 => N-ALPHA-ACETYLORNITHINE + 2-KETOGLUTARATE in the plastid. ACETYLORNTRANSAM-RXN:Acetylornithine aminotransferase (EC 2.6.1.11), no gene assigned.
- L-ASPARTATE + L-CITRULLINE + ATP => L-ARGININO-SUCCINATE + 1.55 H+ + AMP + PPI in the plastid. ARGSUCCINSYN-RXN:argininosuccinate synthetase (EC 6.3.4.5), no gene assigned.
- L-ARGININO-SUCCINATE => ARG + 0.07 H+ + FUM in the plastid. ARGSUCCINLYA-RXN:Argininosuccinate lyase (EC 4.3.2.1), no gene assigned.
- ACETYL-GLU + 0.1 H+ + ATP => N-ACETYL-GLUTAMYL-P + ADP in the plastid. ACETYLGLUTKIN-RXN:Acetylglutamate kinase (EC 2.7.2.8), no gene assigned.
- H+ + N-ACETYL-GLUTAMYL-P + NADPH => CPD-469 + NADP + Pi in the plastid. N-ACETYLGLUTPREDUCT-RXN:N-acetyl-γ-glutamyl-phosphate reductase (EC 1.2.1.38), no gene assigned.
- GLT + CPD-469 => N-ALPHA-ACETYLORNITHINE + 2-KETOGLUTARATE in the plastid. ACETYLORNTRANSAM-RXN:Acetylornithine aminotransferase (EC 2.6.1.11), no gene assigned.
- L-ASPARTATE + L-CITRULLINE + ATP => L-ARGININO-SUCCINATE + 1.55 H+ + AMP + PPI in the plastid. ARGSUCCINSYN-RXN:argininosuccinate synthetase (EC 6.3.4.5), no gene assigned.
- L-ARGININO-SUCCINATE => ARG + 0.07 H+ + FUM in the plastid. ARGSUCCINLYA-RXN:Argininosuccinate lyase (EC 4.3.2.1), no gene assigned.

Subsystem: argininebiosynthesisIII